Metabolic pathways - Cellulosimicrobium cellulans (part 7 of 7)
KEGG pathway cceu01100
Organism: Cellulosimicrobium cellulans (Prokaryotes > Bacteria > Actinomycetota > Cellulosimicrobium)
The steps and any description are KEGG's general ones. This genome's genes are matched to them by orthology.

Further reactions:
  Globotriaosylceramide <=> Globoside. H2O + Globoside <=> N-Acetyl-D-galactosamine + Globotriaosylceramide (R05963, EC 3.2.1.52). Catalysed by hexosaminidase: CBR64_02715, CBR64_03455, CBR64_14335.
  GM3 <=> GM2. GM2 + H2O <=> GM3 + N-Acetyl-D-galactosamine (R06004, EC 3.2.1.52). Catalysed by hexosaminidase: CBR64_02715, CBR64_03455, CBR64_14335.
  Pectate <=> 4-(4-Deoxy-alpha-D-gluc-4-enuronosyl)-D-galacturonate. Pectate <=> 4-(4-Deoxy-alpha-D-gluc-4-enuronosyl)-D-galacturonate + Pectate (R02361, EC 4.2.2.2). Catalysed by pectate lyase: CBR64_07830, CBR64_18755.
  CDP-diacylglycerol <=> Phosphatidylglycerophosphate. CDP-diacylglycerol + sn-Glycerol 3-phosphate <=> CMP + Phosphatidylglycerophosphate (R01801, EC 2.7.8.5). Catalysed by CDP-diacylglycerol---glycerol-3-phosphate 3-phosphatidyltransferase: CBR64_16620.
  CDP-diacylglycerol + Phosphatidylglycerol <=> Cardiolipin. Phosphatidylglycerol + CDP-diacylglycerol <=> Cardiolipin + CMP (R02030, EC 2.7.8.41). Catalysed by cardiolipin synthase (CMP-forming): CBR64_18360.
  Cardiolipin <=> Phosphatidylglycerol. 2 Phosphatidylglycerol <=> Cardiolipin + Glycerol (R07390, EC 2.7.8.-). Catalysed by cardiolipin synthase A/B: CBR64_18415.
  D-Glucose 6-phosphate <=> D-Glucose. ATP + D-Glucose <=> ADP + D-Glucose 6-phosphate (R00299, EC 2.7.1.2). Catalysed by glucokinase: CBR64_08485, CBR64_15545, CBR64_20155.
  D-Glucose 6-phosphate <=> D-Fructose 6-phosphate (R00771, EC 5.3.1.9). Catalysed by glucose-6-phosphate isomerase: CBR64_05335.
  D-Glucose 6-phosphate <=> 1D-myo-Inositol 3-phosphate (R07324, EC 5.5.1.4). Catalysed by myo-inositol-1-phosphate synthase: CBR64_04390, CBR64_07535, CBR64_20055.
  Lactosylceramide sulfate <=> Gangliotriaosylceramide-II3 sulfate. Gangliotriaosylceramide-II3 sulfate + H2O <=> Lactosylceramide sulfate + N-Acetyl-D-galactosamine (R12963, EC 3.2.1.52). Catalysed by hexosaminidase: CBR64_02715, CBR64_03455, CBR64_14335.
  Cys-Gly <=> Glycine + L-Cysteine. Cys-Gly + H2O <=> L-Cysteine + Glycine (R00899, EC 3.4.11.1, 3.4.11.2). Catalysed by leucyl aminopeptidase: CBR64_15065, CBR64_20340; aminopeptidase N: CBR64_15980.
  R-S-Cysteinylglycine <=> S-Substituted L-cysteine. R-S-Cysteinylglycine + H2O <=> S-Substituted L-cysteine + Glycine (R04951, EC 3.4.11.1, 3.4.11.2). Catalysed by leucyl aminopeptidase: CBR64_15065, CBR64_20340; aminopeptidase N: CBR64_15980.
  Glutathione disulfide <=> Glutathione. Hydrogen peroxide + 2 Glutathione <=> Glutathione disulfide + 2 H2O (R00274, EC 1.11.1.9). Catalysed by glutathione peroxidase: CBR64_07155.
  L-Fucose <=> L-Fucono-1,5-lactone. L-Fucose + NAD+ <=> L-Fucono-1,5-lactone + NADH + H+ (R08926, EC 1.1.1.122). Catalysed by D-threo-aldose 1-dehydrogenase: CBR64_09180.
  L-Fucono-1,5-lactone <=> L-Fuconate. L-Fucono-1,5-lactone + H2O <=> L-Fuconate (R10689, EC 3.1.1.120). Catalysed by L-fucono-1,5-lactonase: CBR64_09170.
  4-Hydroxy-2-oxoglutarate <=> Glyoxylate. 4-Hydroxy-2-oxoglutarate <=> Pyruvate + Glyoxylate (R00470, EC 4.1.3.42). Catalysed by 2-dehydro-3-deoxyphosphogluconate aldolase / (4S)-4-hydroxy-2-oxoglutarate aldolase: CBR64_14615.
  L-Asparagine <=> L-Aspartate. L-Asparagine + H2O <=> L-Aspartate + Ammonia (R00485, EC 3.5.1.1). Catalysed by L-asparaginase: CBR64_06055.
  ITP <=> IMP. ITP + H2O <=> IMP + Diphosphate (R00720, EC 3.6.1.66). Catalysed by XTP/dITP diphosphohydrolase: CBR64_15595.
  ITP <=> IDP. ATP + IDP <=> ADP + ITP (R00722, EC 2.7.4.6). Catalysed by nucleoside-diphosphate kinase: CBR64_16265.
  Ethanol <=> Acetaldehyde. Ethanol + NAD+ <=> Acetaldehyde + NADH + H+ (R00754, EC 1.1.1.1). Catalysed by acetaldehyde dehydrogenase / alcohol dehydrogenase: CBR64_01600; alcohol dehydrogenase, propanol-preferring: CBR64_16995.
  Dolichyl phosphate D-mannose <=> GDP-mannose + Dolichyl phosphate. GDP-mannose + Dolichyl phosphate <=> GDP + Dolichyl phosphate D-mannose (R01009, EC 2.4.1.83). Catalysed by dolichol-phosphate mannosyltransferase: CBR64_18505.
  D-Ribose <=> D-Ribose 5-phosphate. ATP + D-Ribose <=> ADP + D-Ribose 5-phosphate (R01051, EC 2.7.1.15). Catalysed by ribokinase: CBR64_06085, CBR64_06735, CBR64_19715.
  Butanal <=> Butanoyl-CoA. Butanal + CoA + NAD+ <=> Butanoyl-CoA + NADH + H+ (R01172, EC 1.2.1.10). Catalysed by acetaldehyde dehydrogenase / alcohol dehydrogenase: CBR64_01600.
  O-Acetyl-L-homoserine <=> L-Homocysteine. O-Acetyl-L-homoserine + Hydrogen sulfide <=> L-Homocysteine + Acetate (R01287, EC 2.5.1.49). Catalysed by O-acetylhomoserine (thiol)-lyase: CBR64_04165, CBR64_15710.
  1,4-beta-D-Xylan <=> D-Xylose. D-Xylose + 1,4-beta-D-Xylan <=> 1,4-beta-D-Xylan + H2O (R01433, EC 3.2.1.37). Catalysed by xylan 1,4-beta-xylosidase: CBR64_05205, CBR64_08565, CBR64_12200.
  D-Xylose <=> D-Xylulose (R01432, EC 5.3.1.5). Catalysed by xylose isomerase: CBR64_12475.
  D-Xylose <=> Xylitol. Xylitol + Oxygen <=> D-Xylose + Hydrogen peroxide (R07152, EC 1.1.3.41). Catalysed by alditol oxidase: CBR64_06400.
  Deoxycytidine <=> dCMP. dCMP + H2O <=> Deoxycytidine + Orthophosphate (R01664, EC 3.1.3.5, 3.1.3.-). Catalysed by 5'-nucleotidase: CBR64_00795, CBR64_11345; 5'-nucleotidase: CBR64_10855; 5'/3'-nucleotidase: CBR64_11490; pyrimidine 5'-nucleotidase: CBR64_17550.
  Pyridoxal <=> Pyridoxamine. Pyridoxamine + H2O + Oxygen <=> Pyridoxal + Ammonia + Hydrogen peroxide (R01710, EC 1.4.3.5). Catalysed by pyridoxamine 5'-phosphate oxidase: CBR64_00615.
  Pyridoxal <=> Pyridoxine. Pyridoxine + Oxygen <=> Pyridoxal + Hydrogen peroxide (R01711, EC 1.4.3.5). Catalysed by pyridoxamine 5'-phosphate oxidase: CBR64_00615.
  (R)-S-Lactoylglutathione <=> (R)-Lactate. (R)-S-Lactoylglutathione + H2O <=> Glutathione + (R)-Lactate (R01736, EC 3.1.2.6). Catalysed by hydroxyacylglutathione hydrolase: CBR64_18060.
  O-Acetyl-L-homoserine <=> L-Homoserine. Acetyl-CoA + L-Homoserine <=> CoA + O-Acetyl-L-homoserine (R01776, EC 2.3.1.31). Catalysed by homoserine O-acetyltransferase/O-succinyltransferase: CBR64_04170.
  O-Acetyl-L-homoserine <=> L-Homocysteine. O-Acetyl-L-homoserine + Thiosulfate + Thioredoxin + H+ <=> L-Homocysteine + Sulfite + Thioredoxin disulfide + Acetate (R02026). Catalysed by cystathionine gamma-synthase: CBR64_00935, CBR64_02805; O-acetylhomoserine (thiol)-lyase: CBR64_04165, CBR64_15710.
  Imidazole-4-acetaldehyde <=> Imidazole-4-acetate. Imidazole-4-acetaldehyde + NAD+ + H2O <=> Imidazole-4-acetate + NADH + H+ (R04065, EC 1.2.1.3). Catalysed by aldehyde dehydrogenase (NAD+): CBR64_15200.
  N-Methylhistamine <=> Methylimidazole acetaldehyde. N-Methylhistamine + H2O + Oxygen <=> Methylimidazole acetaldehyde + Ammonia + Hydrogen peroxide (R04674, EC 1.4.3.4). Catalysed by monoamine oxidase: CBR64_13805.
  Mannitol <=> D-Mannitol 1-phosphate. D-Mannitol 1-phosphate + H2O <=> Mannitol + Orthophosphate (R02167, EC 3.1.3.22). Catalysed by mannitol-1-/sugar-/sorbitol-6-phosphatase: CBR64_08290, CBR64_11970.
  Nicotinamide-beta-riboside <=> Nicotinamide. Nicotinamide-beta-riboside + Orthophosphate <=> Nicotinamide + alpha-D-Ribose 1-phosphate (R02294, EC 2.4.2.1). Catalysed by purine-nucleoside phosphorylase: CBR64_15215.
  Nicotinamide-beta-riboside <=> Nicotinamide D-ribonucleotide. Nicotinamide D-ribonucleotide + H2O <=> Nicotinamide-beta-riboside + Orthophosphate (R02323, EC 3.1.3.5). Catalysed by 5'-nucleotidase: CBR64_00795, CBR64_11345; 5'-nucleotidase: CBR64_10855; 5'/3'-nucleotidase: CBR64_11490.
  Nicotinamide D-ribonucleotide <=> NAD+. NAD+ + H2O <=> AMP + Nicotinamide D-ribonucleotide (R00103, EC 3.6.1.22). Catalysed by NAD+ diphosphatase: CBR64_14400.
  Nicotinamide D-ribonucleotide <=> NAD+. ATP + Nicotinamide D-ribonucleotide <=> Diphosphate + NAD+ (R00137, EC 2.7.7.1, 2.7.7.18). Catalysed by nicotinate-nucleotide adenylyltransferase: CBR64_00750; HTH-type transcriptional regulator, transcriptional repressor of NAD biosynthesis genes: CBR64_04310.
  Nicotinamide D-ribonucleotide <=> Nicotinate D-ribonucleotide. Nicotinamide D-ribonucleotide + H2O <=> Nicotinate D-ribonucleotide + Ammonia (R02322, EC 3.5.1.42). Catalysed by nicotinamide-nucleotide amidase: CBR64_16625.
  Nicotinamide-beta-riboside <=> Nicotinamide D-ribonucleotide. ATP + Nicotinamide-beta-riboside <=> ADP + Nicotinamide D-ribonucleotide (R02324, EC 2.7.1.22). Catalysed by HTH-type transcriptional regulator, transcriptional repressor of NAD biosynthesis genes: CBR64_04310.
  2,4-Diketo-3-deoxy-L-fuconate <=> (S)-Lactate. 2,4-Diketo-3-deoxy-L-fuconate + H2O <=> (S)-Lactate + Pyruvate (R10691, EC 3.7.1.26). Catalysed by 2,4-didehydro-3-deoxy-L-rhamnonate hydrolase: CBR64_09185.
  Deoxycytidine <=> Deoxyuridine. Deoxycytidine + H2O <=> Deoxyuridine + Ammonia (R02485, EC 3.5.4.5). Catalysed by cytidine deaminase: CBR64_15160.
  Deoxyuridine <=> dUMP. ATP + Deoxyuridine <=> ADP + dUMP (R02099, EC 2.7.1.21). Catalysed by thymidine kinase: CBR64_00790, CBR64_17445.
  Deoxyuridine <=> dUMP. dUMP + H2O <=> Deoxyuridine + Orthophosphate (R02102, EC 3.1.3.5, 3.1.3.-). Catalysed by 5'-nucleotidase: CBR64_00795, CBR64_11345; 5'-nucleotidase: CBR64_10855; 5'/3'-nucleotidase: CBR64_11490; pyrimidine 5'-nucleotidase: CBR64_17550.
  Deoxyuridine <=> Uracil. Deoxyuridine + Orthophosphate <=> Uracil + 2-Deoxy-D-ribose 1-phosphate (R02484, EC 2.4.2.4, 2.4.2.1). Catalysed by thymidine phosphorylase: CBR64_15165; purine-nucleoside phosphorylase: CBR64_15215.
  beta-D-Fructose 6-phosphate <=> alpha-D-Glucose 6-phosphate. alpha-D-Glucose 6-phosphate <=> beta-D-Fructose 6-phosphate (R02740, EC 5.3.1.9). Catalysed by glucose-6-phosphate isomerase: CBR64_05335.
  2-Deoxy-D-ribose 5-phosphate <=> D-Glyceraldehyde 3-phosphate. 2-Deoxy-D-ribose 5-phosphate <=> D-Glyceraldehyde 3-phosphate + Acetaldehyde (R01066, EC 4.1.2.4). Catalysed by deoxyribose-phosphate aldolase: CBR64_15205.
  2-Deoxy-D-ribose 5-phosphate <=> Deoxyribose. 2-Deoxy-D-ribose 5-phosphate + ADP <=> Deoxyribose + ATP (R02750, EC 2.7.1.15). Catalysed by ribokinase: CBR64_06085, CBR64_06735, CBR64_19715.
  3-Oxoacyl-[acyl-carrier protein] <=> (3R)-3-Hydroxyacyl-[acyl-carrier protein]. (3R)-3-Hydroxyacyl-[acyl-carrier protein] + NADP+ <=> 3-Oxoacyl-[acyl-carrier protein] + NADPH + H+ (R02767, EC 1.1.1.100). Catalysed by 3-oxoacyl-[acyl-carrier protein] reductase: CBR64_11040, CBR64_12605, CBR64_12630, CBR64_17105.
  UDP-N-acetylmuramoyl-L-alanine <=> UDP-N-acetylmuramoyl-L-alanyl-D-glutamate. ATP + UDP-N-acetylmuramoyl-L-alanine + D-Glutamate <=> ADP + Orthophosphate + UDP-N-acetylmuramoyl-L-alanyl-D-glutamate (R02783, EC 6.3.2.9). Catalysed by UDP-N-acetylmuramoylalanine--D-glutamate ligase: CBR64_16890.
  UDP-N-acetylmuramoyl-L-alanyl-gamma-D-glutamyl-L-lysine <=> UDPMurNAc(oyl-L-Ala-D-gamma-Glu-L-Lys-D-Ala-D-Ala). ATP + UDP-N-acetylmuramoyl-L-alanyl-gamma-D-glutamyl-L-lysine + D-Alanyl-D-alanine <=> ADP + Orthophosphate + UDPMurNAc(oyl-L-Ala-D-gamma-Glu-L-Lys-D-Ala-D-Ala) (R04573, EC 6.3.2.10). Catalysed by UDP-N-acetylmuramoyl-tripeptide--D-alanyl-D-alanine ligase: CBR64_16880.
  UDPMurNAc(oyl-L-Ala-D-gamma-Glu-L-Lys-D-Ala-D-Ala) <=> MurAc(oyl-L-Ala-D-gamma-Glu-L-Lys-D-Ala-D-Ala)-diphospho-undecaprenol. UDPMurNAc(oyl-L-Ala-D-gamma-Glu-L-Lys-D-Ala-D-Ala) + di-trans,poly-cis-Undecaprenyl phosphate <=> UMP + MurAc(oyl-L-Ala-D-gamma-Glu-L-Lys-D-Ala-D-Ala)-diphospho-undecaprenol (R05629, EC 2.7.8.13). Catalysed by phospho-N-acetylmuramoyl-pentapeptide-transferase: CBR64_16885.
  MurAc(oyl-L-Ala-D-gamma-Glu-L-Lys-D-Ala-D-Ala)-diphospho-undecaprenol <=> Undecaprenyl-diphospho-N-acetylmuramoyl-(N-acetylglucosamine)-L-alanyl-gamma-D-glutamyl-L-lysyl-D-alanyl-D-alanine. MurAc(oyl-L-Ala-D-gamma-Glu-L-Lys-D-Ala-D-Ala)-diphospho-undecaprenol + UDP-N-acetyl-alpha-D-glucosamine <=> Undecaprenyl-diphospho-N-acetylmuramoyl-(N-acetylglucosamine)-L-alanyl-gamma-D-glutamyl-L-lysyl-D-alanyl-D-alanine + UDP (R05662, EC 2.4.1.227). Catalysed by UDP-N-acetylglucosamine--N-acetylmuramyl-(pentapeptide) pyrophosphoryl-undecaprenol N-acetylglucosamine transferase: CBR64_15410.
  XTP <=> Xanthosine 5'-phosphate. XTP + H2O <=> Xanthosine 5'-phosphate + Diphosphate (R02720, EC 3.6.1.66). Catalysed by XTP/dITP diphosphohydrolase: CBR64_15595.
  5-Hydroxyindoleacetaldehyde <=> Serotonin. Serotonin + H2O + Oxygen <=> 5-Hydroxyindoleacetaldehyde + Ammonia + Hydrogen peroxide (R02908, EC 1.4.3.4). Catalysed by monoamine oxidase: CBR64_13805.
  Pantetheine <=> Pantetheine 4'-phosphate. ATP + Pantetheine <=> ADP + Pantetheine 4'-phosphate (R02971, EC 2.7.1.33). Catalysed by type I pantothenate kinase: CBR64_13695.
  3-Mercaptolactate <=> Mercaptopyruvate. 3-Mercaptolactate + NAD+ <=> Mercaptopyruvate + NADH + H+ (R03104, EC 1.1.1.27). Catalysed by L-lactate dehydrogenase: CBR64_05050, CBR64_16750.
  O-Acetyl-L-homoserine <=> L-Cystathionine. O-Acetyl-L-homoserine + L-Cysteine <=> L-Cystathionine + Acetate (R03217, EC 2.5.1.48). Catalysed by cystathionine gamma-synthase: CBR64_00935, CBR64_02805.
  4-Trimethylammoniobutanal <=> 4-Trimethylammoniobutanoate. 4-Trimethylammoniobutanal + NAD+ + H2O <=> 4-Trimethylammoniobutanoate + NADH + H+ (R03283, EC 1.2.1.3). Catalysed by aldehyde dehydrogenase (NAD+): CBR64_15200.
  2-Carboxy-2,5-dihydro-5-oxofuran-2-acetate <=> 2-Oxo-2,3-dihydrofuran-5-acetate. 2-Carboxy-2,5-dihydro-5-oxofuran-2-acetate <=> 2-Oxo-2,3-dihydrofuran-5-acetate + CO2 (R03470, EC 4.1.1.44). Catalysed by 4-carboxymuconolactone decarboxylase: CBR64_01185, CBR64_08385.
  3'-AMP <=> Adenosine. 3'-AMP + H2O <=> Adenosine + Orthophosphate (R01562, EC 3.1.3.6). Catalysed by 5'/3'-nucleotidase: CBR64_11490.
  3'-UMP <=> Uridine. 3'-UMP + H2O <=> Uridine + Orthophosphate (R01877, EC 3.1.3.6). Catalysed by 5'/3'-nucleotidase: CBR64_11490.
  Carbamate <=> Carbamoyl phosphate. ATP + Carbamate <=> ADP + Carbamoyl phosphate (R01395, EC 6.3.5.5). Catalysed by carbamoyl-phosphate synthase large subunit: carB; carbamoyl-phosphate synthase small subunit: CBR64_18235.
  D-Allose 6-phosphate <=> D-Allulose 6-phosphate (R09030, EC 5.3.1.6). Catalysed by ribose 5-phosphate isomerase B: CBR64_16005.
  L-Selenocysteine <=> L-Alanine + Hydrogen selenide. L-Selenocysteine + Reduced acceptor <=> Hydrogen selenide + L-Alanine + Acceptor (R03599, EC 4.4.1.16). Catalysed by cysteine desulfurase / selenocysteine lyase: CBR64_17345.
  2-Dehydro-3-deoxy-L-fuconate <=> L-Fuconate. L-Fuconate <=> 2-Dehydro-3-deoxy-L-fuconate + H2O (R03688, EC 4.2.1.68). Catalysed by L-fuconate dehydratase: CBR64_09215.
  Aminoacetone <=> Methylglyoxal. Aminoacetone + H2O + Oxygen <=> Methylglyoxal + Ammonia + Hydrogen peroxide (R02529, EC 1.4.3.4). Catalysed by monoamine oxidase: CBR64_13805.
  Phylloquinone <=> Phylloquinol. Phylloquinone + NADH + H+ <=> Phylloquinol + NAD+ (R03816, EC 1.6.5.2). Catalysed by NAD(P)H dehydrogenase (quinone): CBR64_08000, CBR64_14600.
  Glutaminyl-tRNA <=> L-Glutamyl-tRNA(Gln). Glutaminyl-tRNA + L-Glutamate + Orthophosphate + ADP <=> L-Glutamyl-tRNA(Gln) + L-Glutamine + ATP + H2O (R03905, EC 6.3.5.7). Catalysed by aspartyl-tRNA(Asn)/glutamyl-tRNA(Gln) amidotransferase subunit A: CBR64_01425; aspartyl-tRNA(Asn)/glutamyl-tRNA(Gln) amidotransferase subunit B: CBR64_01420; aspartyl-tRNA(Asn)/glutamyl-tRNA(Gln) amidotransferase subunit C: CBR64_01430.
  3'-CMP <=> Cytidine. 3'-CMP + H2O <=> Cytidine + Orthophosphate (R02370, EC 3.1.3.6). Catalysed by 5'/3'-nucleotidase: CBR64_11490.
  Globoside <=> alpha-D-Galactosyl-(1->4)-beta-D-galactosyl-(1->4)-beta-D-glucosyl-(1<->1)-ceramide. alpha-D-Galactosyl-(1->4)-beta-D-galactosyl-(1->4)-beta-D-glucosyl-(1<->1)-ceramide + N-Acetyl-D-galactosamine <=> Globoside + H2O (R04184, EC 3.2.1.52). Catalysed by hexosaminidase: CBR64_02715, CBR64_03455, CBR64_14335.
  alpha-D-Galactosyl-(1->4)-beta-D-galactosyl-(1->4)-beta-D-glucosyl-(1<->1)-ceramide <=> Lactosylceramide. alpha-D-Galactosyl-(1->4)-beta-D-galactosyl-(1->4)-beta-D-glucosyl-(1<->1)-ceramide + H2O <=> D-Galactose + Lactosylceramide (R03618, EC 3.2.1.22). Catalysed by alpha-galactosidase: CBR64_06720.
  2-Methylbut-2-enoyl-CoA <=> (S)-2-Methylbutanoyl-CoA. (S)-2-Methylbutanoyl-CoA + Acceptor <=> 2-Methylbut-2-enoyl-CoA + Reduced acceptor (R03172, EC 1.3.8.5, 1.3.8.7). Catalysed by acyl-CoA dehydrogenase: CBR64_08275; short-chain 2-methylacyl-CoA dehydrogenase: CBR64_09530.
  N-Acetyl-D-galactosaminyl-(N-acetylneuraminyl)-D-galactosyl-D-glucosylceramide <=> GM3. N-Acetyl-D-galactosaminyl-(N-acetylneuraminyl)-D-galactosyl-D-glucosylceramide + H2O <=> GM3 + N-Acetyl-D-galactosamine (R04586, EC 3.2.1.52). Catalysed by hexosaminidase: CBR64_02715, CBR64_03455, CBR64_14335.
  GM3 <=> Lactosylceramide. Lactosylceramide + N-Acetylneuraminate <=> GM3 + H2O (R03491, EC 3.2.1.18). Catalysed by sialidase-1: CBR64_08430.
  Phenylpropanoate <=> cis-3-(Carboxy-ethyl)-3,5-cyclo-hexadiene-1,2-diol. Phenylpropanoate + Oxygen + NADH + H+ <=> cis-3-(Carboxy-ethyl)-3,5-cyclo-hexadiene-1,2-diol + NAD+ (R06782, EC 1.14.12.19). Catalysed by 3-phenylpropionate/trans-cinnamate dioxygenase ferredoxin reductase component: CBR64_04550, CBR64_14155; 3-phenylpropionate/trans-cinnamate dioxygenase ferredoxin component: CBR64_17335.
  5-Hydroxyindoleacetaldehyde <=> 5-Hydroxyindoleacetate. 5-Hydroxyindoleacetaldehyde + NAD+ + H2O <=> 5-Hydroxyindoleacetate + H+ + NADH (R04903, EC 1.2.1.3). Catalysed by aldehyde dehydrogenase (NAD+): CBR64_15200.
  5-Hydroxykynurenamine <=> 4,6-Dihydroxyquinoline. 5-Hydroxykynurenamine + H2O + Oxygen <=> 4,6-Dihydroxyquinoline + Ammonia + Hydrogen peroxide + H2O (R04908, EC 1.4.3.4). Catalysed by monoamine oxidase: CBR64_13805.
  L-Selenocysteine <=> L-Selenocystathionine. O-Phosphorylhomoserine + L-Selenocysteine <=> L-Selenocystathionine + Orthophosphate (R04944, EC 2.5.1.48). Catalysed by cystathionine gamma-synthase: CBR64_00935, CBR64_02805.
  L-Selenocystathionine <=> Selenohomocysteine. L-Selenocystathionine + H2O <=> Selenohomocysteine + Ammonia + Pyruvate (R04941, EC 4.4.1.13). Catalysed by cysteine-S-conjugate beta-lyase: CBR64_09160.
  Selenohomocysteine <=> L-Selenomethionine. Selenohomocysteine + 5-Methyltetrahydropteroyltri-L-glutamate <=> L-Selenomethionine + Tetrahydropteroyltri-L-glutamate (R09365, EC 2.1.1.13, 2.1.1.14). Catalysed by 5-methyltetrahydrofolate--homocysteine methyltransferase: CBR64_20040; 5-methyltetrahydropteroyltriglutamate--homocysteine methyltransferase: CBR64_07075.
  L-Selenomethionine <=> Selenomethionyl-tRNA(Met). ATP + L-Selenomethionine + tRNA(Met) <=> AMP + Diphosphate + Selenomethionyl-tRNA(Met) (R04773, EC 6.1.1.10). Catalysed by methionyl-tRNA synthetase: CBR64_03410.
  L-Selenocysteine <=> L-Selenocystathionine. O-Succinyl-L-homoserine + L-Selenocysteine <=> L-Selenocystathionine + Succinate (R04946, EC 2.5.1.48). Catalysed by cystathionine gamma-synthase: CBR64_00935, CBR64_02805.
  GA2 <=> Lactosylceramide. GA2 + H2O <=> Lactosylceramide + N-Acetyl-D-galactosamine (R03492, EC 3.2.1.52). Catalysed by hexosaminidase: CBR64_02715, CBR64_03455, CBR64_14335.
  Guanosine 3'-phosphate <=> Guanosine. Guanosine 3'-phosphate + H2O <=> Guanosine + Orthophosphate (R02148, EC 3.1.3.6). Catalysed by 5'/3'-nucleotidase: CBR64_11490.
  trans-3-Chloroacrylic acid <=> trans-3-Chloroallyl aldehyde. trans-3-Chloroallyl aldehyde + H2O <=> trans-3-Chloroacrylic acid + 2 H+ (R05237, EC 1.2.1.3). Catalysed by aldehyde dehydrogenase (NAD+): CBR64_15200.
  trans-3-Chloroallyl aldehyde <=> trans-3-Chloro-2-propene-1-ol. trans-3-Chloro-2-propene-1-ol + NAD+ <=> trans-3-Chloroallyl aldehyde + NADH + H+ (R05233, EC 1.1.1.1). Catalysed by acetaldehyde dehydrogenase / alcohol dehydrogenase: CBR64_01600; alcohol dehydrogenase, propanol-preferring: CBR64_16995.
  trans-3-Chloro-2-propene-1-ol <=> trans-1,3-Dichloropropene. trans-1,3-Dichloropropene + H2O <=> trans-3-Chloro-2-propene-1-ol + Hydrochloric acid (R05367, EC 3.8.1.5). Catalysed by haloalkane dehalogenase: CBR64_19850.
  cis-3-Chloroacrylic acid <=> cis-3-Chloroallyl aldehyde. cis-3-Chloroallyl aldehyde + H2O <=> cis-3-Chloroacrylic acid + 2 H+ (R05238, EC 1.2.1.3). Catalysed by aldehyde dehydrogenase (NAD+): CBR64_15200.
  cis-3-Chloroallyl aldehyde <=> cis-3-Chloro-2-propene-1-ol. cis-3-Chloro-2-propene-1-ol + NAD+ <=> cis-3-Chloroallyl aldehyde + NADH + H+ (R05234, EC 1.1.1.1). Catalysed by acetaldehyde dehydrogenase / alcohol dehydrogenase: CBR64_01600; alcohol dehydrogenase, propanol-preferring: CBR64_16995.
  cis-3-Chloro-2-propene-1-ol <=> cis-1,3-Dichloropropene. cis-1,3-Dichloropropene + H2O <=> cis-3-Chloro-2-propene-1-ol + Hydrochloric acid (R05368, EC 3.8.1.5). Catalysed by haloalkane dehalogenase: CBR64_19850.
  Chloroacetic acid <=> Chloroacetaldehyde. Chloroacetaldehyde + NAD+ + H2O <=> Chloroacetic acid + NADH + H+ (R05286, EC 1.2.1.3). Catalysed by aldehyde dehydrogenase (NAD+): CBR64_15200.
  2-Chloroethanol <=> 1,2-Dichloroethane. 1,2-Dichloroethane + H2O <=> 2-Chloroethanol + Hydrochloric acid (R05284, EC 3.8.1.5). Catalysed by haloalkane dehalogenase: CBR64_19850.
  Chloroacetic acid <=> Glycolate. Chloroacetic acid + H2O <=> Glycolate + Hydrochloric acid (R05287, EC 3.8.1.2, 3.8.1.3). Catalysed by 2-haloacid dehalogenase: CBR64_18285; haloacetate dehalogenase: CBR64_07275.
  4-Chlorocatechol <=> 5-Chloro-2-hydroxymuconic semialdehyde. 4-Chlorocatechol + Oxygen <=> 5-Chloro-2-hydroxymuconic semialdehyde (R05406, EC 1.13.11.2). Catalysed by catechol 2,3-dioxygenase: CBR64_03005.
  L-Allothreonine <=> Glycine. L-Allothreonine <=> Glycine + Acetaldehyde (R06171, EC 4.1.2.48). Catalysed by threonine aldolase: CBR64_06165.
  (R)-Lipoate <=> Lipoyl-AMP. ATP + (R)-Lipoate <=> Diphosphate + Lipoyl-AMP (R07770, EC 6.3.1.20). Catalysed by lipoate---protein ligase: CBR64_01215.
  1D-chiro-Inositol <=> 1-Keto-D-chiro-inositol. 1D-chiro-Inositol + NAD+ <=> 1-Keto-D-chiro-inositol + NADH + H+ (R09951, EC 1.1.1.369). Catalysed by myo-inositol 2-dehydrogenase / D-chiro-inositol 1-dehydrogenase: CBR64_08445, CBR64_08450.
  Linamarin <=> Acetone cyanohydrin. Linamarin + H2O <=> Acetone cyanohydrin + beta-D-Glucose (R10040, EC 3.2.1.21). Catalysed by beta-glucosidase: CBR64_04720, CBR64_09465, CBR64_09475, CBR64_09480; beta-glucosidase: CBR64_01855, CBR64_02630, CBR64_07430.
  (S)-2-Aminobutanoate <=> 2-Oxobutanoate. (S)-2-Aminobutanoate + 2-Oxoglutarate <=> 2-Oxobutanoate + L-Glutamate (R10991, EC 2.6.1.42). Catalysed by branched-chain amino acid aminotransferase: CBR64_01230, CBR64_17745.
  (R)-Lipoate <=> Enzyme N6-(lipoyl)lysine. ATP + (R)-Lipoate + [Lipoyl-carrier protein]-L-lysine <=> Protein N6-(lipoyl)lysine + AMP + Diphosphate (R11143, EC 6.3.1.20). Catalysed by lipoate---protein ligase: CBR64_01215.
  Isomaltose <=> D-Glucose. Isomaltose + H2O <=> alpha-D-Glucose + D-Glucose (R01718, EC 3.2.1.10). Catalysed by oligo-1,6-glucosidase: CBR64_01265.
  (R)-Lipoate <=> Lipoylprotein. ATP + (R)-Lipoate + Glycine cleavage system H <=> Lipoylprotein + AMP + Diphosphate (R12433, EC 6.3.1.20). Catalysed by lipoate---protein ligase: CBR64_01215.
  Dihydrolipoate <=> Dihydrolipoyl-AMP. ATP + Dihydrolipoate <=> Dihydrolipoyl-AMP + Diphosphate (R12434). Catalysed by lipoate---protein ligase: CBR64_01215.
  Bilirubin <=> Biliverdin. Bilirubin + Oxidised coenzyme F420-(gamma-Glu)n <=> Biliverdin + Reduced coenzyme F420-(gamma-Glu)n (R12481, EC 1.3.98.-). Catalysed by F420H(2)-dependent biliverdin reductase: CBR64_16965.
  Daidzin <=> Daidzein. Daidzin + H2O <=> Daidzein + beta-D-Glucose (R13051, EC 3.2.1.21). Catalysed by beta-glucosidase: CBR64_04720, CBR64_09465, CBR64_09475, CBR64_09480; beta-glucosidase: CBR64_01855, CBR64_02630, CBR64_07430.
  Acyl-[acyl-carrier protein] + Malonyl-[acyl-carrier protein] <=> 3-Oxoacyl-[acyl-carrier protein] + CO2 + Acyl-carrier protein (R02768, EC 2.3.1.179). Catalysed by 3-oxoacyl-[acyl-carrier-protein] synthase II: CBR64_06770, CBR64_20790.
  1,3,4,6-Tetrachloro-1,4-cyclohexadiene + H2O <=> 2,4,5-Trichloro-2,5-cyclohexadiene-1-ol + Hydrochloric acid (R05369, EC 3.8.1.5). Catalysed by haloalkane dehalogenase: CBR64_19850.
  2,4,5-Trichloro-2,5-cyclohexadiene-1-ol + H2O <=> 2,5-Dichloro-2,5-cyclohexadiene-1,4-diol + Hydrochloric acid (R05370, EC 3.8.1.5). Catalysed by haloalkane dehalogenase: CBR64_19850.

Other genes on the map:
  CBR64_01955: ATP synthase F0 subunit A [K02108]
  CBR64_01945: F0F1 ATP synthase subunit B [K02109]
  CBR64_01950: ATP synthase F0 subunit C [K02110]
  CBR64_01935: F0F1 ATP synthase subunit alpha [K02111; EC 7.1.2.2, 7.2.2.1]
  CBR64_01925: F0F1 ATP synthase subunit beta [K02112; EC 7.1.2.2, 7.2.2.1]
  CBR64_01940: F0F1 ATP synthase subunit delta [K02113]
  CBR64_01920: ATP synthase F1 subunit epsilon [K02114]
  CBR64_07095: ATP synthase F1 subunit epsilon [K02114]
  CBR64_01930: F0F1 ATP synthase subunit gamma [K02115]
  CBR64_20225: cytochrome c oxidase subunit II [K02275; EC 7.1.1.9]
  CBR64_20190: cytochrome B [K02276; EC 7.1.1.9]
  CBR64_09190: RbsD or FucU transport [K02431; EC 5.1.3.29]
  CBR64_08440: glucosamine-6-phosphate deaminase [K02564; EC 3.5.99.6]
  CBR64_15550: glucosamine-6-phosphate deaminase [K02564; EC 3.5.99.6]
  CBR64_16870: peptidoglycan glycosyltransferase [K03587; EC 3.4.16.4]
  CBR64_03025: NADH dehydrogenase FAD-containing subunit [K03885; EC 1.6.5.9]
  CBR64_03570: NADH dehydrogenase FAD-containing subunit [K03885; EC 1.6.5.9]
  CBR64_05755: NADH dehydrogenase FAD-containing subunit [K03885; EC 1.6.5.9]
  CBR64_20195: cystathionine beta-lyase [K03889; EC 7.1.1.8]
  CBR64_20200: ubiquinol-cytochrome C reductase [K03890; EC 7.1.1.8]
  CBR64_20205: ubiquinol-cytochrome c reductase cytochrome b subunit [K03891; EC 7.1.1.8]
  CBR64_07755: cell division protein FtsI [K05364]
  CBR64_04140: D-alanyl-D-alanine carboxypeptidase/D-alanyl-D-alanine-endopeptidase [K07259; EC 3.4.16.4, 3.4.21.-]
  CBR64_01575: hypothetical protein [K07260; EC 3.4.17.14]
  CBR64_02035: hypothetical protein [K07260; EC 3.4.17.14]
  CBR64_14505: hypothetical protein [K07260; EC 3.4.17.14]
  CBR64_01465: hypothetical protein [K08738]
  CBR64_01475: hypothetical protein [K08738]
  CBR64_08735: hypothetical protein [K08738]
  CBR64_01330: DoxX family protein [K16937; EC 1.8.5.2]
  CBR64_06515: hypothetical protein [K16937; EC 1.8.5.2]
  CBR64_01730: N-acyl-D-glucosamine 2-epimerase [K18479; EC 5.3.1.31]
  CBR64_10665: N-acyl-D-glucosamine 2-epimerase [K18479; EC 5.3.1.31]
  CBR64_20215: cytochrome C oxidase subunit IV [K27109; EC 7.1.1.9]

Modules complete in this genome:
  Valine/isoleucine biosynthesis, pyruvate => valine / 2-oxobutanoate => isoleucine (M00019)
  Serine biosynthesis, glycerate-3P => serine (M00020)
  Cysteine biosynthesis, serine => cysteine (M00021)
  C10-C20 isoprenoid biosynthesis, bacteria (M00364)
  C10-C20 isoprenoid biosynthesis, archaea (M00365)
  Histidine biosynthesis, PRPP => histidine (M00026)
  Ornithine biosynthesis, glutamate => ornithine (M00028)
  Methionine degradation (M00035)
  Guanine ribonucleotide biosynthesis, IMP => GDP,GTP (M00050)
  Pyrimidine ribonucleotide biosynthesis, UMP => UDP/UTP,CDP/CTP (M00052)
  Deoxyribonucleotide biosynthesis, ADP/GDP/CDP/UDP => dATP/dGTP/dCTP/dUTP (M00053)
  beta-Oxidation, acyl-CoA synthesis (M00086)
  Glucuronate degradation, glucuronate => pyruvate + glyceraldehyde-3P (M00061)
  NADH:quinone oxidoreductase, prokaryotes (M00144)
  Succinate dehydrogenase, prokaryotes (M00149)
  Citrate cycle, first carbon oxidation, oxaloacetate => 2-oxoglutarate (M00010)
  Citrate cycle, second carbon oxidation, 2-oxoglutarate => oxaloacetate (M00011)
  Glyoxylate cycle (M00012)
  Glycolysis, core module involving three-carbon compounds (M00002)
  Pentose phosphate pathway (Pentose phosphate cycle) (M00004)
  PRPP biosynthesis, ribose-5P => PRPP (M00005)
  Pentose phosphate pathway, oxidative phase, glucose-6P => ribulose-5P (M00006)
  Glycolysis (Embden-Meyerhof pathway), glucose => pyruvate (M00001)
  NAD biosynthesis, aspartate => quinolinate => NAD (M00115)
  Pantothenate biosynthesis, valine/L-aspartate => pantothenate (M00119)
  Pentose phosphate pathway, non-oxidative phase, fructose-6P => ribose-5P (M00007)
  Citrate cycle (TCA cycle, Krebs cycle) (M00009)
  Proline biosynthesis, glutamate => proline (M00015)
  Lysine biosynthesis, succinyl-DAP pathway, aspartate => lysine (M00016)
  Methionine biosynthesis, aspartate => homoserine => methionine (M00017)
  Threonine biosynthesis, aspartate => homoserine => threonine (M00018)
  Coenzyme A biosynthesis, pantothenate => CoA (M00120)
  C5 isoprenoid biosynthesis, non-mevalonate pathway (M00096)
  Cytochrome bc1 complex respiratory unit (M00151)
  UDP-Glc biosynthesis, Glc => UDP-Glc (M00549)
  Dissimilatory nitrate reduction, nitrate => ammonia (M00530)
  Isoleucine biosynthesis, threonine => 2-oxobutanoate => isoleucine (M00570)
  F-type ATPase, prokaryotes and chloroplasts (M00157)
  Phosphate acetyltransferase-acetate kinase pathway, acetyl-CoA => acetate (M00579)
  Leucine biosynthesis, 2-oxoisovalerate => 2-oxoisocaproate (M00432)
  CAM (Crassulacean acid metabolism), dark (M00168)
  Pyruvate oxidation, pyruvate => acetyl-CoA (M00307)
  Arginine biosynthesis, ornithine => arginine (M00844)
  Siroheme biosynthesis, glutamyl-tRNA => siroheme (M00846)
  dTDP-L-Rha biosynthesis, Glc-1P => dTDP-L-Rha (M00793)
  Lipoic acid biosynthesis, plants and bacteria, octanoyl-ACP => dihydrolipoyl-E2/H (M00881)
  Pyrimidine deoxyribonucleotide biosynthesis, UDP => dTTP (M00938)
  Proline degradation, proline => glutamate (M00970)
  Heme biosynthesis, bacteria, glutamyl-tRNA => coproporphyrin III => heme (M00926)
  UDP-GlcNAc biosynthesis, prokaryotes, Fru-6P => UDP-GlcNAc (M00909)
  Pyridoxal phosphate biosynthesis, R5P + glyceraldehyde-3P + glutamine => pyridoxal-P (M00916)
  UDP-MurNAc biosynthesis, Fru-6P => UDP-MurNAc (M00995)
  GDP-L-Fuc biosynthesis, GDP-Man => GDP-L-Fuc (M01016)
  Ornithine-ammonia cycle (M00978)
  UDP-Galf biosynthesis, UDP-Glc => UDP-Galf (M01004)
  Methylcitrate cycle (M00982)
  GDP-Man biosynthesis, Fru-6P => GDP-Man (M01000)
